One subsystem of Path2Models BMID000000141218, a genome-scale metabolic model of Burkholderia cenocepacia (strain AU 1054): 5 reactions and 12 genes.
The model assigns no subsystems; reactions are grouped by the KEGG pathway of their KEGG reaction, so a group may be only a fragment of its pathway. Arrows are two-way because the pipeline did not curate directions.

1. (3S)-3-hydroxyacyl-CoA hydro-lyase, EC 4.2.1.17
   H2O + 2,3-didehydroadipoyl-CoA <-> 3-hydroxyadipyl-CoA  (intracellular)
   Genes: Bcen_2297 or Bcen_2561
   KEGG R06942

2. (S)-3-hydroxyacyl-CoA:NAD+ oxidoreductase, EC 1.1.1.157, 1.1.1.35
   H(+) + NADH(2-) + 3-oxoadipyl-CoA(5-) <-> 3-hydroxyadipyl-CoA + NAD(+)  (intracellular)
   Genes: Bcen_1552 or Bcen_3317 or Bcen_3838 or Bcen_4736 or MetaCyc_GHKX_2154_MONOMER or MetaCyc_GHKX_2312_MONOMER
   KEGG R06941

3. cyclohexanol:NAD+ oxidoreductase, EC 1.1.1.1, 1.1.1.163, 1.1.1.243, 1.1.1.245, 1.1.1.90
   H(+) + NADH(2-) + cyclohexanone <-> cyclohexanol + NAD(+)  (intracellular)
   Genes: Bcen_1312
   KEGG R02229

4. 6-oxohexanoate:NADP oxidoreductase, EC 1.2.1.4, 1.2.1.63
   H2O + NADP(+) + 6-oxohexanoate <-> 2 H(+) + adipate(2-) + NADPH  (intracellular)
   Genes: Bcen_3045 or Bcen_4229
   KEGG R05099

5. epsilon-Caprolactone lactonohydrolase, EC 3.1.1.-, 3.1.1.17
   H2O + hexano-6-lactone <-> H(+) + 6-hydroxyhexanoate  (intracellular)
   Genes: Bcen_5466
   KEGG R03751

Subsystem: Caprolactam degradation